One subsystem of iPAE1146_1 (CMMrB/MetabolicNetworkCCBH4851), a genome-scale metabolic model of Pseudomonas aeruginosa PAO1: 7 reactions and 9 genes.

reaction | equation | compartment | EC | gene rule | PMID
Tyrosyl-tRNA synthetase | H+ + ATP + L-Tyrosine + tRNA(Tyr) → PPi + AMP + L-Tyrosyl-tRNA(Tyr) | cytoplasm | 6.1.1.1 | tyrS [PA4138] or tyrZ [PA0668] | -
Histidyl-tRNA synthetase | H+ + ATP + L-Histidine + tRNA(His) → PPi + AMP + L-Histidyl-tRNA(His) | cytoplasm | 6.1.1.21 | PA4939 or hisS [PA3802] | -
Threonyl-tRNA synthetase | ATP + L-Threonine + tRNA(Thr) → PPi + AMP + L-Threonyl-tRNA(Thr) | cytoplasm | 6.1.1.3 | thrS [PA2744] | -
Methionyl-tRNA synthetase | H+ + ATP + L-Methionine + tRNA(Met) → PPi + AMP + L-Methionyl-tRNA | cytoplasm | 6.1.1.10 | metG [PA3482] | -
Leucyl-tRNA synthetase | H+ + ATP + L-Leucine + tRNA(Leu) → PPi + AMP + L-Leucyl-tRNA | cytoplasm | 6.1.1.4 | leuS [PA3987] | -
Tryptophanyl-tRNA synthetase | H+ + ATP + L-Tryptophan + tRNA(Trp) → PPi + AMP + L-Tryptophanyl-tRNA(Trp) | cytoplasm | 6.1.1.2 | trpS [PA4439] | -
Arginyl-tRNA synthetase | H+ + ATP + L-Arginine + tRNA(Arg) → PPi + AMP + L-Arginyl-tRNA | cytoplasm | 6.1.1.19 | argS [PA5051] | -

Subsystem: Aminoacyl-tRNA biosynthesis